Selenocompound metabolism in Micavibrio aeruginosavorus EPB
Subsystem of Path2Models BMID000000142086, a genome-scale metabolic model of Micavibrio aeruginosavorus EPB. It holds 6 reactions and 7 genes.
The model assigns no subsystems; reactions are grouped by the KEGG pathway of their KEGG reaction, so a group may be only a fragment of its pathway. Arrows are two-way because the pipeline did not curate directions.

- 2 H(+) + 3 H2O + 3 NADP(+) + hydrogen selenide <-> 5 H(+) + selenous acid + 3 NADPH in the intracellular. Hydrogen selenide:NADP+ oxidoreductase (EC 1.8.1.2, 1.8.1.9), encoded by A11S_122 or A11S_1524 or A11S_348.
- H(+) + L-alanine zwitterion + an oxidized electron acceptor + hydrogen selenide <-> AH2 + L-selenocysteine zwitterion in the intracellular. L-selenocysteine selenide-lyase (L-alanine-forming) (EC 4.4.1.16), encoded by A11S_1049.
- 2 H(+) + selenic acid + ATP <-> 2 H(+) + diphosphate(3-) + adenosine 5'-phosphoselenate in the intracellular. ATP:selenate adenylyltransferase (EC 2.7.7.4), encoded by A11S_1977 or A11S_1978.
- diphosphate(3-) + AMP + Sem-tRNA(Met) <-> L-selenomethionine + ATP + tRNA(Met) in the intracellular. Selenomethionine:tRNAMet ligase (AMP-forming) (EC 6.1.1.10), encoded by A11S_1203.
- H2O + Se-methyl-L-selenocysteine zwitterion <-> NH4(+) + pyruvate + methylselenol in the intracellular. Se-methyl-L-selenocysteine methaneselenol-lyase (deaminating; pyruvate-forming) (EC 4.4.1.16), encoded by A11S_1049.
- 2 H2O + 2 NADP(+) + methylselenol <-> 2 H(+) + Methylselenic acid + 2 NADPH in the intracellular. methaneselenol:NADP+ oxidoreductase (EC 1.8.1.9), encoded by A11S_122 or A11S_1524 or A11S_348.

Genes: A11S_122, A11S_1524, A11S_348, A11S_1203, A11S_1049, A11S_1977, A11S_1978